fatty acid beta-oxidation V (unsaturated, odd number, di-isomerase-dependent) in an organism or community that the file does not name
Subsystem of filtered-Reactions.tbl (DriesClose/Validation-PaRMMoSaHN), a genome-scale metabolic model of an organism or community that the file does not name. It holds 5 reactions and 1 gene.

1. acyl-CoA oxidase (octadecanoyl-CoA), peroxisomal (rxn09475_c0), EC 1.3.3.6
   H+ + O2 + strcoa => H2O2 + (2E)-Octadecenoyl-CoA  (cytosol)
   Genes: OCPOBL_03355

2. acyl-CoA oxidase (hexadecanoyl-CoA), peroxisomal (rxn09476_c0), EC 1.3.3.6
   O2 + Palmitoyl-CoA => H2O2 + (2E)-Hexadecenoyl-CoA  (cytosol)
   Genes: OCPOBL_03355

3. acyl-CoA oxidase (rxn09477_c0), EC 1.3.3.6
   O2 + Myristoyl-CoA => H2O2 + (2E)-Tetradecenoyl-CoA  (cytosol)
   Genes: OCPOBL_03355

4. acyl-CoA oxidase (dodecanoyl-CoA), peroxisomal (rxn09478_c0), EC 1.3.3.6
   O2 + Lauroyl-CoA => H2O2 + (2E)-Dodecenoyl-CoA  (cytosol)
   Genes: OCPOBL_03355

5. acyl-CoA oxidase (decanoyl-CoA), peroxisomal (rxn09479_c0), EC 1.3.3.6
   O2 + Decanoyl-CoA => H2O2 + (2E)-Decenoyl-CoA  (cytosol)
   Genes: OCPOBL_03355